A KEGG organism pathway
Organism: Corynebacterium ulcerans BR-AD22 (Prokaryotes > Bacteria > Actinomycetota > Corynebacterium) (part 2 of 5)
Genes are placed on KEGG's reference pathway by orthology. The organism may not use every step.

## Reaction sequence 11
Step 1: D-Glyceraldehyde 3-phosphate + Pyruvate <=> 1-Deoxy-D-xylulose 5-phosphate. Pyruvate + D-Glyceraldehyde 3-phosphate <=> 1-Deoxy-D-xylulose 5-phosphate + CO2 (R05636, EC 2.2.1.7). Catalysed by 1-deoxy-D-xylulose-5-phosphate synthase: dxs (CULC22_01309).
Step 2: 1-Deoxy-D-xylulose 5-phosphate <=> 2-C-Methyl-D-erythritol 4-phosphate. 2-C-Methyl-D-erythritol 4-phosphate + NADP+ <=> 1-Deoxy-D-xylulose 5-phosphate + NADPH + H+ (R05688, EC 1.1.1.267). Catalysed by 1-deoxy-D-xylulose-5-phosphate reductoisomerase: dxr (CULC22_01412).
Step 3: 2-C-Methyl-D-erythritol 4-phosphate <=> 4-(Cytidine 5'-diphospho)-2-C-methyl-D-erythritol. 2-C-Methyl-D-erythritol 4-phosphate + CTP <=> 4-(Cytidine 5'-diphospho)-2-C-methyl-D-erythritol + Diphosphate (R05633, EC 2.7.7.60). Catalysed by 2-C-methyl-D-erythritol 4-phosphate cytidylyltransferase: ispD (CULC22_01988).
Step 4: 4-(Cytidine 5'-diphospho)-2-C-methyl-D-erythritol <=> 2-Phospho-4-(cytidine 5'-diphospho)-2-C-methyl-D-erythritol. 4-(Cytidine 5'-diphospho)-2-C-methyl-D-erythritol + ATP <=> 2-Phospho-4-(cytidine 5'-diphospho)-2-C-methyl-D-erythritol + ADP (R05634, EC 2.7.1.148). Catalysed by 4-diphosphocytidyl-2-C-methyl-D-erythritol kinase: ispE (CULC22_00737).
Step 5: 2-Phospho-4-(cytidine 5'-diphospho)-2-C-methyl-D-erythritol <=> 2-C-Methyl-D-erythritol 2,4-cyclodiphosphate. 2-Phospho-4-(cytidine 5'-diphospho)-2-C-methyl-D-erythritol <=> 2-C-Methyl-D-erythritol 2,4-cyclodiphosphate + CMP (R05637, EC 4.6.1.12). Catalysed by 2-C-methyl-D-erythritol 2,4-cyclodiphosphate synthase: ispF (CULC22_01987).
Step 6: 2-C-Methyl-D-erythritol 2,4-cyclodiphosphate <=> 1-Hydroxy-2-methyl-2-butenyl 4-diphosphate. 2-C-Methyl-D-erythritol 2,4-cyclodiphosphate + 2 Reduced ferredoxin <=> 1-Hydroxy-2-methyl-2-butenyl 4-diphosphate + H2O + 2 Oxidized ferredoxin (R08689, EC 1.17.7.1). Catalysed by (E)-4-hydroxy-3-methylbut-2-enyl-diphosphate synthase: ispG (CULC22_01410). Alternatively: 1-Hydroxy-2-methyl-2-butenyl 4-diphosphate + H2O + Oxidized flavodoxin <=> 2-C-Methyl-D-erythritol 2,4-cyclodiphosphate + Reduced flavodoxin (R10859, EC 1.17.7.3). Catalysed by (E)-4-hydroxy-3-methylbut-2-enyl-diphosphate synthase: ispG.
Step 7: 1-Hydroxy-2-methyl-2-butenyl 4-diphosphate <=> Isopentenyl diphosphate. 1-Hydroxy-2-methyl-2-butenyl 4-diphosphate + 2 Reduced ferredoxin + 2 H+ <=> Isopentenyl diphosphate + 2 Oxidized ferredoxin + H2O (R05884, EC 1.17.7.4). Catalysed by 4-hydroxy-3-methylbut-2-en-1-yl diphosphate reductase: ispH (CULC22_00800).
Step 8: Isopentenyl diphosphate <=> Dimethylallyl diphosphate (R01123, EC 5.3.3.2). Catalysed by isopentenyl-diphosphate Delta-isomerase: idi (CULC22_01639).

## Reaction sequence 12
Step 1: L-Glutamyl-tRNA(Glu) <=> (S)-4-Amino-5-oxopentanoate. L-Glutamyl-tRNA(Glu) + NADPH + H+ <=> (S)-4-Amino-5-oxopentanoate + tRNA(Glu) + NADP+ (R04109, EC 1.2.1.70). Catalysed by glutamyl-tRNA reductase: hemA (CULC22_00319).
Step 2: (S)-4-Amino-5-oxopentanoate <=> 5-Aminolevulinate. 5-Aminolevulinate <=> (S)-4-Amino-5-oxopentanoate (R02272, EC 5.4.3.8). Catalysed by glutamate-1-semialdehyde 2,1-aminomutase: CULC22_00328.
Step 3: 5-Aminolevulinate <=> Porphobilinogen. 2 5-Aminolevulinate <=> Porphobilinogen + 2 H2O (R00036, EC 4.2.1.24). Catalysed by porphobilinogen synthase: hemB (CULC22_00322).
Step 4: Porphobilinogen <=> Hydroxymethylbilane. 4 Porphobilinogen + H2O <=> Hydroxymethylbilane + 4 Ammonia (R00084, EC 2.5.1.61). Catalysed by hydroxymethylbilane synthase: hemC (CULC22_00320).
Step 5: Hydroxymethylbilane <=> Uroporphyrinogen III. Hydroxymethylbilane <=> Uroporphyrinogen III + H2O (R03165, EC 4.2.1.75). Catalysed by uroporphyrinogen III methyltransferase / synthase: hemD (CULC22_00321).
Step 6: Uroporphyrinogen III <=> Coproporphyrinogen III. Uroporphyrinogen III <=> Coproporphyrinogen III + 4 CO2 (R03197, EC 4.1.1.37). Catalysed by uroporphyrinogen decarboxylase: hemE (CULC22_00325).
Step 7: Coproporphyrinogen III <=> Coproporphyrin III. Coproporphyrinogen III + 3 Oxygen <=> Coproporphyrin III + 3 Hydrogen peroxide (R04178, EC 1.3.3.15). Catalysed by protoporphyrinogen/coproporphyrinogen III oxidase: hemY (CULC22_00326).
Step 8: Coproporphyrin III <=> Fe-coproporphyrin III. Fe-coproporphyrin III + 2 H+ <=> Coproporphyrin III + Fe2+ (R11329, EC 4.99.1.9). Catalysed by protoporphyrin/coproporphyrin ferrochelatase: hemH (CULC22_01147).
Step 9: Fe-coproporphyrin III <=> Heme. Fe-coproporphyrin III + 2 Hydrogen peroxide <=> Heme + 2 CO2 + 4 H2O (R11522, EC 1.3.98.5). Catalysed by hydrogen peroxide-dependent heme synthase: CULC22_01306.

## Reaction sequence 13
Step 1: ADP <=> dADP. dADP + Thioredoxin disulfide + H2O <=> Thioredoxin + ADP (R02017, EC 1.17.4.1). Catalysed by ribonucleoside-diphosphate reductase alpha chain: nrdE (CULC22_01847); ribonucleoside-diphosphate reductase beta chain: nrdF1 (CULC22_01845), nrdF2 (CULC22_01901).
Step 2: dADP <=> dATP. ATP + dADP <=> ADP + dATP (R01137, EC 2.7.4.6). Catalysed by nucleoside-diphosphate kinase: ndk (CULC22_01747).
Step 3: New starting compound: GDP <=> dGDP. dGDP + Thioredoxin disulfide + H2O <=> GDP + Thioredoxin (R02019, EC 1.17.4.1). Catalysed by ribonucleoside-diphosphate reductase alpha chain: nrdE; ribonucleoside-diphosphate reductase beta chain: nrdF1, nrdF2.
Step 4: dGDP <=> dGTP. ATP + dGDP <=> ADP + dGTP (R01857, EC 2.7.4.6). Catalysed by nucleoside-diphosphate kinase: ndk.
Step 5: New starting compound: CDP <=> dCDP. dCDP + Thioredoxin disulfide + H2O <=> Thioredoxin + CDP (R02024, EC 1.17.4.1). Catalysed by ribonucleoside-diphosphate reductase alpha chain: nrdE; ribonucleoside-diphosphate reductase beta chain: nrdF1, nrdF2.
Step 6: dCDP <=> dCTP. ATP + dCDP <=> ADP + dCTP (R02326, EC 2.7.4.6). Catalysed by nucleoside-diphosphate kinase: ndk.
Step 7: New starting compound: UDP <=> dUDP. dUDP + Thioredoxin disulfide + H2O <=> Thioredoxin + UDP (R02018, EC 1.17.4.1). Catalysed by ribonucleoside-diphosphate reductase alpha chain: nrdE; ribonucleoside-diphosphate reductase beta chain: nrdF1, nrdF2.
Step 8: dUDP <=> dUTP. ATP + dUDP <=> ADP + dUTP (R02331, EC 2.7.4.6). Catalysed by nucleoside-diphosphate kinase: ndk.

## Reaction sequence 14
Step 1: Phosphoenolpyruvate + D-Erythrose 4-phosphate <=> 2-Dehydro-3-deoxy-D-arabino-heptonate 7-phosphate. Phosphoenolpyruvate + D-Erythrose 4-phosphate + H2O <=> 2-Dehydro-3-deoxy-D-arabino-heptonate 7-phosphate + Orthophosphate (R01826, EC 2.5.1.54). Catalysed by 3-deoxy-7-phosphoheptulonate synthase: aroG (CULC22_01531).
Step 2: 2-Dehydro-3-deoxy-D-arabino-heptonate 7-phosphate <=> 3-Dehydroquinate. 2-Dehydro-3-deoxy-D-arabino-heptonate 7-phosphate <=> 3-Dehydroquinate + Orthophosphate (R03083, EC 4.2.3.4). Catalysed by 3-dehydroquinate synthase: aroB (CULC22_01256).
Step 3: 3-Dehydroquinate <=> 3-Dehydroshikimate. 3-Dehydroquinate <=> 3-Dehydroshikimate + H2O (R03084, EC 4.2.1.10). Catalysed by 3-dehydroquinate dehydratase II: aroQ (CULC22_01255).
Step 4: 3-Dehydroshikimate <=> Shikimate. Shikimate + NADP+ <=> 3-Dehydroshikimate + NADPH + H+ (R02413, EC 1.1.1.25). Catalysed by shikimate dehydrogenase: CULC22_00862.
Step 5: Shikimate <=> Shikimate 3-phosphate. ATP + Shikimate <=> ADP + Shikimate 3-phosphate (R02412, EC 2.7.1.71). Catalysed by shikimate kinase: aroK (CULC22_01257).
Step 6: Shikimate 3-phosphate <=> 5-O-(1-Carboxyvinyl)-3-phosphoshikimate. Phosphoenolpyruvate + Shikimate 3-phosphate <=> Orthophosphate + 5-O-(1-Carboxyvinyl)-3-phosphoshikimate (R03460, EC 2.5.1.19). Catalysed by 3-phosphoshikimate 1-carboxyvinyltransferase: aroA (CULC22_00585).
Step 7: 5-O-(1-Carboxyvinyl)-3-phosphoshikimate <=> Chorismate. 5-O-(1-Carboxyvinyl)-3-phosphoshikimate <=> Chorismate + Orthophosphate (R01714, EC 4.2.3.5). Catalysed by chorismate synthase: aroC (CULC22_01258).

## Reaction sequence 15
Step 1: UDP <=> dUDP. Reaction R02018 (nrdE, nrdF1, nrdF2), as in step 7 of reaction sequence 13.
Step 2: dUDP <=> dUTP. Reaction R02331 (ndk), as in step 8 of reaction sequence 13.
Step 3: dUTP <=> dUMP. dUTP + H2O <=> dUMP + Diphosphate (R02100, EC 3.6.1.23). Catalysed by dUTP diphosphatase: dut1 (CULC22_01313), dut2 (CULC22_01713).
Step 4: dUMP <=> dTMP. dUMP + 5,10-Methylenetetrahydrofolate <=> Dihydrofolate + dTMP (R02101, EC 2.1.1.45). Catalysed by thymidylate synthase: thyA (CULC22_00688). Alternatively: 5,10-Methylenetetrahydrofolate + dUMP + NADPH + H+ <=> Tetrahydrofolate + dTMP + NADP+ (R06613, EC 2.1.1.148). Catalysed by thymidylate synthase (FAD): thyX (CULC22_01375).
Step 5: dTMP <=> dTDP. ATP + dTMP <=> ADP + dTDP (R02094, EC 2.7.4.9). Catalysed by dTMP kinase: tmk (CULC22_00572).
Step 6: dTDP <=> dTTP. ATP + dTDP <=> ADP + dTTP (R02093, EC 2.7.4.6). Catalysed by nucleoside-diphosphate kinase: ndk.

## Reaction sequence 16
Step 1: D-Fructose 6-phosphate <=> D-Glucosamine 6-phosphate. L-Glutamine + D-Fructose 6-phosphate <=> L-Glutamate + D-Glucosamine 6-phosphate (R00768, EC 2.6.1.16). Catalysed by glutamine---fructose-6-phosphate transaminase (isomerizing): glmS (CULC22_01609).
Step 2: D-Glucosamine 6-phosphate <=> alpha-D-Glucosamine 1-phosphate. alpha-D-Glucosamine 1-phosphate <=> D-Glucosamine 6-phosphate (R02060, EC 5.4.2.10). Catalysed by phosphoglucosamine mutase: mrsA (CULC22_00457).
Step 3: alpha-D-Glucosamine 1-phosphate <=> N-Acetyl-alpha-D-glucosamine 1-phosphate. Acetyl-CoA + alpha-D-Glucosamine 1-phosphate <=> CoA + N-Acetyl-alpha-D-glucosamine 1-phosphate (R05332, EC 2.3.1.157). Catalysed by bifunctional UDP-N-acetylglucosamine pyrophosphorylase / glucosamine-1-phosphate N-acetyltransferase: CULC22_00763.
Step 4: N-Acetyl-alpha-D-glucosamine 1-phosphate <=> UDP-N-acetyl-alpha-D-glucosamine. UTP + N-Acetyl-alpha-D-glucosamine 1-phosphate <=> Diphosphate + UDP-N-acetyl-alpha-D-glucosamine (R00416, EC 2.7.7.23). Catalysed by bifunctional UDP-N-acetylglucosamine pyrophosphorylase / glucosamine-1-phosphate N-acetyltransferase: CULC22_00763.
Step 5: UDP-N-acetyl-alpha-D-glucosamine <=> UDP-N-acetyl-3-(1-carboxyvinyl)-D-glucosamine. Phosphoenolpyruvate + UDP-N-acetyl-alpha-D-glucosamine <=> UDP-N-acetyl-3-(1-carboxyvinyl)-D-glucosamine + Orthophosphate (R00660, EC 2.5.1.7). Catalysed by UDP-N-acetylglucosamine 1-carboxyvinyltransferase: murA (CULC22_01870).
Step 6: UDP-N-acetyl-3-(1-carboxyvinyl)-D-glucosamine <=> UDP-N-acetylmuramate. UDP-N-acetylmuramate + NAD+ <=> UDP-N-acetyl-3-(1-carboxyvinyl)-D-glucosamine + NADH + H+ (R03191, EC 1.3.1.98). Catalysed by UDP-N-acetylmuramate dehydrogenase: murB (CULC22_00302). Alternatively: UDP-N-acetylmuramate + NADP+ <=> UDP-N-acetyl-3-(1-carboxyvinyl)-D-glucosamine + NADPH + H+ (R03192, EC 1.3.1.98). Catalysed by UDP-N-acetylmuramate dehydrogenase: murB.

## Reaction sequence 17
Step 1: Chorismate <=> Anthranilate. Chorismate + Ammonia <=> Anthranilate + Pyruvate + H2O (R00985, EC 4.1.3.27). Catalysed by anthranilate synthase component I: trpE (CULC22_02327); anthranilate synthase component II: trpG (CULC22_02328). Alternatively: Chorismate + L-Glutamine <=> Anthranilate + Pyruvate + L-Glutamate (R00986, EC 4.1.3.27). Catalysed by anthranilate synthase component I: trpE; anthranilate synthase component II: trpG.
Step 2: Anthranilate <=> N-(5-Phospho-D-ribosyl)anthranilate. N-(5-Phospho-D-ribosyl)anthranilate + Diphosphate <=> Anthranilate + 5-Phospho-alpha-D-ribose 1-diphosphate (R01073, EC 2.4.2.18). Catalysed by anthranilate phosphoribosyltransferase: trpD (CULC22_02329).
Step 3: N-(5-Phospho-D-ribosyl)anthranilate <=> 1-(2-Carboxyphenylamino)-1-deoxy-D-ribulose 5-phosphate (R03509, EC 5.3.1.24). Catalysed by indole-3-glycerol phosphate synthase / phosphoribosylanthranilate isomerase: trpC1 (CULC22_02330); phosphoribosyl isomerase A: hisA.
Step 4: 1-(2-Carboxyphenylamino)-1-deoxy-D-ribulose 5-phosphate <=> Indoleglycerol phosphate. 1-(2-Carboxyphenylamino)-1-deoxy-D-ribulose 5-phosphate <=> Indoleglycerol phosphate + CO2 + H2O (R03508, EC 4.1.1.48). Catalysed by indole-3-glycerol phosphate synthase: trpC2 (CULC22_01469); indole-3-glycerol phosphate synthase / phosphoribosylanthranilate isomerase: trpC1.
Step 5: Indoleglycerol phosphate <=> L-Tryptophan. L-Serine + Indoleglycerol phosphate <=> L-Tryptophan + D-Glyceraldehyde 3-phosphate + H2O (R02722, EC 4.2.1.20). Catalysed by tryptophan synthase alpha chain: trpA (CULC22_02332); tryptophan synthase beta chain: trpB (CULC22_02331).

## Reaction sequence 18
Step 1: L-Aspartate <=> 4-Phospho-L-aspartate. Reaction R00480 (lysC), as in step 1 of reaction sequence 8.
Step 2: 4-Phospho-L-aspartate <=> L-Aspartate 4-semialdehyde. Reaction R02291 (asd), as in step 2 of reaction sequence 8.
Step 3: L-Aspartate 4-semialdehyde <=> L-Homoserine. L-Homoserine + NAD+ <=> L-Aspartate 4-semialdehyde + NADH + H+ (R01773, EC 1.1.1.3). Catalysed by homoserine dehydrogenase: hom (CULC22_00894). Alternatively: L-Homoserine + NADP+ <=> L-Aspartate 4-semialdehyde + NADPH + H+ (R01775, EC 1.1.1.3). Catalysed by homoserine dehydrogenase: hom.
Step 4: L-Homoserine <=> O-Phospho-L-homoserine. ATP + L-Homoserine <=> ADP + O-Phospho-L-homoserine (R01771, EC 2.7.1.39). Catalysed by homoserine kinase: thrB (CULC22_00895).
Step 5: O-Phospho-L-homoserine <=> L-Threonine. O-Phospho-L-homoserine + H2O <=> L-Threonine + Orthophosphate (R01466, EC 4.2.3.1). Catalysed by threonine synthase: thrC (CULC22_01577).

## Reaction sequence 19
Step 1: Very-long-chain acyl-CoA <=> Very-long-chain alpha-carboxyacyl-CoA. ATP + Very-long-chain acyl-CoA + HCO3- <=> ADP + Orthophosphate + Very-long-chain alpha-carboxyacyl-CoA (R13256, EC 6.4.1.-). Catalysed by acetyl-CoA/propionyl-CoA/long-chain acyl-CoA carboxylase, biotin carboxylase, biotin carboxyl carrier protein: accBC (CULC22_00532); long-chain acyl-CoA carboxylase carboxyl transferase subunit: accD (CULC22_02185); propionyl-CoA/long-chain acyl-CoA carboxylase carboxyl transferase subunit: dtsR2 (CULC22_00541), dtsR1 (CULC22_00542); acyl-CoA carboxylase epsilon subunit: accE (CULC22_00540).
Step 2: New starting compound: Meromycolic acid <=> Meromycoloyl-[acp Pks13]. ATP + Meromycolic acid + Acyl-carrier protein <=> AMP + Diphosphate + Meromycoloyl-[acp Pks13] (R13274, EC 6.2.1.-). Catalysed by fatty acyl-AMP ligase FadD32: fadD (CULC22_02187).
Step 3: Meromycoloyl-[acp Pks13] + Very-long-chain alpha-carboxyacyl-CoA + alpha,alpha-Trehalose <=> Trehalose mycolic-beta-ketoester. Meromycoloyl-[acp] + Very-long-chain alpha-carboxyacyl-CoA + alpha,alpha-Trehalose <=> Trehalose mycolic-beta-ketoester + CoA + CO2 + Acyl-carrier protein (R13275). Catalysed by polyketide synthase 13: pks (CULC22_02186).
Step 4: Trehalose mycolic-beta-ketoester <=> Trehalose monomycolate. Trehalose monomycolate + NADP+ <=> Trehalose mycolic-beta-ketoester + NADPH + H+ (R13276). Catalysed by mycolic acid reductase: cmrA (CULC22_01789).
Step 5: Trehalose monomycolate <=> Trehalose dimycolate. 2 Trehalose monomycolate <=> alpha,alpha-Trehalose + Trehalose dimycolate (R13277, EC 2.3.1.122). Catalysed by diacylglycerol O-acyltransferase / trehalose O-mycolyltransferase / mycolyltransferase Ag85: cmtB (CULC22_02192).
Step 6: From the product of step 4: Trehalose monomycolate <=> mAGP. Trehalose monomycolate + AGP <=> alpha,alpha-Trehalose + mAGP (R13278, EC 2.3.1.-). Catalysed by diacylglycerol O-acyltransferase / trehalose O-mycolyltransferase / mycolyltransferase Ag85: cmtB.
Step 7: From the product of step 4: Trehalose monomycolate + D-Glucose <=> Glucose monomycolate. Trehalose monomycolate + D-Glucose <=> alpha,alpha-Trehalose + Glucose monomycolate (R13280, EC 2.3.1.-). Catalysed by diacylglycerol O-acyltransferase / trehalose O-mycolyltransferase / mycolyltransferase Ag85: cmtB.

## Reaction sequence 20
Step 1: L-Glutamate <=> N-Acetyl-L-glutamate. Acetyl-CoA + L-Glutamate <=> CoA + N-Acetyl-L-glutamate (R00259, EC 2.3.1.1). Catalysed by glutamate N-acetyltransferase / amino-acid N-acetyltransferase: argJ (CULC22_01020); N-acetylglutamate synthase: CULC22_02056.
Step 2: N-Acetyl-L-glutamate <=> N-Acetyl-L-glutamate 5-phosphate. ATP + N-Acetyl-L-glutamate <=> ADP + N-Acetyl-L-glutamate 5-phosphate (R02649, EC 2.7.2.8). Catalysed by acetylglutamate kinase: argB (CULC22_01021).
Step 3: N-Acetyl-L-glutamate 5-phosphate <=> N-Acetyl-L-glutamate 5-semialdehyde. N-Acetyl-L-glutamate 5-semialdehyde + Orthophosphate + NADP+ <=> N-Acetyl-L-glutamate 5-phosphate + NADPH + H+ (R03443, EC 1.2.1.38). Catalysed by N-acetyl-gamma-glutamyl-phosphate reductase: argC (CULC22_01019).
Step 4: N-Acetyl-L-glutamate 5-semialdehyde <=> N-Acetylornithine. N-Acetylornithine + 2-Oxoglutarate <=> N-Acetyl-L-glutamate 5-semialdehyde + L-Glutamate (R02283, EC 2.6.1.11). Catalysed by acetylornithine/N-succinyldiaminopimelate aminotransferase: argD1.
Step 5: N-Acetylornithine <=> L-Ornithine. N-Acetylornithine + L-Glutamate <=> L-Ornithine + N-Acetyl-L-glutamate (R02282, EC 2.3.1.35). Catalysed by glutamate N-acetyltransferase / amino-acid N-acetyltransferase: argJ.

## Reaction sequence 21
Step 1: IMP <=> Xanthosine 5'-phosphate. IMP + NAD+ + H2O <=> Xanthosine 5'-phosphate + NADH + H+ (R01130, EC 1.1.1.205). Catalysed by IMP dehydrogenase: guaB (CULC22_00476), CULC22_00477.
Step 2: Xanthosine 5'-phosphate <=> GMP. ATP + Xanthosine 5'-phosphate + Ammonia <=> AMP + Diphosphate + GMP (R01230, EC 6.3.5.2). Catalysed by GMP synthase (glutamine-hydrolysing): guaA (CULC22_00480), CULC22_01152. Alternatively: ATP + Xanthosine 5'-phosphate + L-Glutamine + H2O <=> AMP + Diphosphate + GMP + L-Glutamate (R01231, EC 6.3.5.2). Catalysed by GMP synthase (glutamine-hydrolysing): guaA, CULC22_01152.
Step 3: GMP <=> GDP. ATP + GMP <=> ADP + GDP (R00332, EC 2.7.4.8). Catalysed by guanylate kinase: gmk (CULC22_01241).
Step 4: GDP <=> GTP. ATP + GDP <=> ADP + GTP (R00330, EC 2.7.4.6). Catalysed by nucleoside-diphosphate kinase: ndk.

## Reaction sequence 22
Step 1: Pantothenate <=> D-4'-Phosphopantothenate. ATP + Pantothenate <=> ADP + D-4'-Phosphopantothenate (R03018, EC 2.7.1.33). Catalysed by type I pantothenate kinase: coaA (CULC22_00786).
Step 2: D-4'-Phosphopantothenate <=> (R)-4'-Phosphopantothenoyl-L-cysteine. CTP + D-4'-Phosphopantothenate + L-Cysteine <=> CMP + Diphosphate + (R)-4'-Phosphopantothenoyl-L-cysteine (R04231, EC 6.3.2.5). Catalysed by phosphopantothenoylcysteine decarboxylase / phosphopantothenate---cysteine ligase: dfp (CULC22_01239).
Step 3: (R)-4'-Phosphopantothenoyl-L-cysteine <=> Pantetheine 4'-phosphate. (R)-4'-Phosphopantothenoyl-L-cysteine <=> Pantetheine 4'-phosphate + CO2 (R03269, EC 4.1.1.36). Catalysed by phosphopantothenoylcysteine decarboxylase / phosphopantothenate---cysteine ligase: dfp.
Step 4: Pantetheine 4'-phosphate <=> Dephospho-CoA. ATP + Pantetheine 4'-phosphate <=> Diphosphate + Dephospho-CoA (R03035, EC 2.7.7.3). Catalysed by pantetheine-phosphate adenylyltransferase: coaD (CULC22_00992).
Step 5: Dephospho-CoA <=> CoA. ATP + Dephospho-CoA <=> ADP + CoA (R00130, EC 2.7.1.24). Catalysed by dephospho-CoA kinase: coaE (CULC22_01003).

## Reaction sequence 23
Step 1: Pimeloyl-[acyl-carrier protein] <=> 8-Amino-7-oxononanoate. Pimeloyl-[acyl-carrier protein] + L-Alanine <=> 8-Amino-7-oxononanoate + Acyl-carrier protein + CO2 (R10124, EC 2.3.1.47). Catalysed by 8-amino-7-oxononanoate synthase: bioF (CULC22_01292).
Step 2: New starting compound: Pimeloyl-CoA <=> 8-Amino-7-oxononanoate. Pimeloyl-CoA + L-Alanine <=> 8-Amino-7-oxononanoate + CoA + CO2 (R03210, EC 2.3.1.47). Catalysed by 8-amino-7-oxononanoate synthase: bioF.
Step 3: 8-Amino-7-oxononanoate <=> 7,8-Diaminononanoate. S-Adenosyl-L-methionine + 8-Amino-7-oxononanoate <=> S-Adenosyl-4-methylthio-2-oxobutanoate + 7,8-Diaminononanoate (R03231, EC 2.6.1.62). Catalysed by adenosylmethionine---8-amino-7-oxononanoate aminotransferase: bioA (CULC22_01045).
Step 4: 7,8-Diaminononanoate <=> Dethiobiotin. ATP + 7,8-Diaminononanoate + CO2 <=> ADP + Orthophosphate + Dethiobiotin (R03182, EC 6.3.3.3). Catalysed by dethiobiotin synthetase: bioD1 (CULC22_01043), bioD2 (CULC22_01046).
Step 5: Dethiobiotin <=> Biotin. Dethiobiotin + Sulfur donor + 2 S-Adenosyl-L-methionine + 2 e- + 2 H+ <=> Biotin + 2 L-Methionine + 2 5'-Deoxyadenosine (R01078, EC 2.8.1.6). Catalysed by biotin synthase: bioB1 (CULC22_00089), bioB2 (CULC22_00977).

## Reaction sequence 24
Step 1: Decaprenol phosphate + UDP-N-acetyl-D-glucosamine <=> GlcNAc-pyrophosphoryldecaprenol. UDP-N-acetyl-D-glucosamine + Decaprenol phosphate <=> UMP + GlcNAc-pyrophosphoryldecaprenol (R12075, EC 2.7.8.35). Catalysed by UDP-GlcNAc:undecaprenyl-phosphate/decaprenyl-phosphate GlcNAc-1-phosphate transferase: rfe (CULC22_00902).
Step 2: GlcNAc-pyrophosphoryldecaprenol + dTDP-L-rhamnose <=> Rhamnosyl-N-acetyl-glucosaminyl-decaprenyl diphosphate. dTDP-L-rhamnose + GlcNAc-pyrophosphoryldecaprenol <=> dTDP + Rhamnosyl-N-acetyl-glucosaminyl-decaprenyl diphosphate (R12077, EC 2.4.1.289). Catalysed by N-acetylglucosaminyl-diphospho-decaprenol L-rhamnosyltransferase: wbbL (CULC22_00561).
Step 3: Rhamnosyl-N-acetyl-glucosaminyl-decaprenyl diphosphate + UDP-alpha-D-galactofuranose <=> Glycolipid 3. UDP-alpha-D-galactofuranose + Rhamnosyl-N-acetyl-glucosaminyl-decaprenyl diphosphate <=> UDP + Glycolipid 3 (R12078, EC 2.4.1.287). Catalysed by rhamnopyranosyl-N-acetylglucosaminyl-diphospho-decaprenol beta-1,3/1,4-galactofuranosyltransferase: CULC22_00154.
Step 4: Glycolipid 3 <=> Glycolipid 4. UDP-alpha-D-galactofuranose + Glycolipid 3 <=> UDP + Glycolipid 4 (R12079, EC 2.4.1.287). Catalysed by rhamnopyranosyl-N-acetylglucosaminyl-diphospho-decaprenol beta-1,3/1,4-galactofuranosyltransferase: CULC22_00154.
Step 5: Glycolipid 4 <=> Glycolipid 5. UDP-alpha-D-galactofuranose + Glycolipid 4 <=> UDP + Glycolipid 5 (R12080, EC 2.4.1.288). Catalysed by galactofuranosylgalactofuranosylrhamnosyl-N-acetylglucosaminyl-diphospho-decaprenol beta-1,5/1,6-galactofuranosyltransferase: glfT (CULC22_02196).

## Reaction sequence 25
Step 1: IMP <=> N6-(1,2-Dicarboxyethyl)-AMP. GTP + IMP + L-Aspartate <=> GDP + Orthophosphate + N6-(1,2-Dicarboxyethyl)-AMP (R01135, EC 6.3.4.4). Catalysed by adenylosuccinate synthase: purA (CULC22_02086).
Step 2: N6-(1,2-Dicarboxyethyl)-AMP <=> AMP. N6-(1,2-Dicarboxyethyl)-AMP <=> Fumarate + AMP (R01083, EC 4.3.2.2). Catalysed by adenylosuccinate lyase: purB.
Step 3: AMP <=> ADP. ATP + AMP <=> 2 ADP (R00127, EC 2.7.4.3). Catalysed by adenylate kinase: adk (CULC22_00435).
Step 4: ADP <=> ATP. ATP + NDP <=> ADP + Nucleoside triphosphate (R00331, EC 2.7.4.6). Catalysed by nucleoside-diphosphate kinase: ndk.

## Reaction sequence 26
Step 1: Tetrahydrofolate <=> 5,10-Methylenetetrahydrofolate. 5,10-Methylenetetrahydrofolate + Glycine + H2O <=> Tetrahydrofolate + L-Serine (R00945, EC 2.1.2.1). Catalysed by glycine hydroxymethyltransferase: glyA (CULC22_00787).
Step 2: 5,10-Methylenetetrahydrofolate <=> 5,10-Methenyltetrahydrofolate. 5,10-Methylenetetrahydrofolate + NADP+ <=> 5,10-Methenyltetrahydrofolate + NADPH (R01220, EC 1.5.1.5). Catalysed by methylenetetrahydrofolate dehydrogenase (NADP+) / methenyltetrahydrofolate cyclohydrolase: folD (CULC22_00499).
Step 3: 5,10-Methenyltetrahydrofolate <=> 10-Formyltetrahydrofolate. 5,10-Methenyltetrahydrofolate + H2O <=> 10-Formyltetrahydrofolate + H+ (R01655, EC 3.5.4.9). Catalysed by methylenetetrahydrofolate dehydrogenase (NADP+) / methenyltetrahydrofolate cyclohydrolase: folD.
Step 4: 10-Formyltetrahydrofolate <=> Tetrahydrofolate. Tetrahydrofolate + Formate + ATP <=> ADP + Orthophosphate + 10-Formyltetrahydrofolate (R00943, EC 6.3.4.3). Catalysed by formate--tetrahydrofolate ligase: fhs (CULC22_01116).

## Reaction sequence 27
Step 1: alpha-D-Glucose <=> alpha-D-Glucose 6-phosphate. Reaction R01786 (glk, nagK), as in step 1 of reaction sequence 6. Alternatively: Reaction R02189 (ppgK), as in step 1 of reaction sequence 6.
Step 2: alpha-D-Glucose 6-phosphate <=> D-Glucose 1-phosphate. D-Glucose 1-phosphate <=> alpha-D-Glucose 6-phosphate (R00959, EC 5.4.2.2). Catalysed by phosphoglucomutase: pgm (CULC22_01862).
Step 3: D-Glucose 1-phosphate <=> UDP-glucose. UTP + D-Glucose 1-phosphate <=> Diphosphate + UDP-glucose (R00289, EC 2.7.7.9). Catalysed by UTP--glucose-1-phosphate uridylyltransferase: galU (CULC22_00723).

## Reaction sequence 28
Step 1: Glycine + Lipoylprotein <=> [Protein]-S8-aminomethyldihydrolipoyllysine + CO2 (R03425, EC 1.4.4.2). Catalysed by glycine cleavage system P protein (glycine dehydrogenase): gcvP (CULC22_01555).
Step 2: [Protein]-S8-aminomethyldihydrolipoyllysine + Tetrahydrofolate <=> Dihydrolipoylprotein + 5,10-Methylenetetrahydrofolate + Ammonia (R04125, EC 2.1.2.10). Catalysed by glycine cleavage system T protein (aminomethyltransferase): gcvT (CULC22_01556).
Step 3: Dihydrolipoylprotein <=> Lipoylprotein. Dihydrolipoylprotein + NAD+ <=> Lipoylprotein + NADH + H+ (R03815, EC 1.8.1.4). Catalysed by dihydrolipoyl dehydrogenase: lpd.
Step 4: From the substrate of step 2: Glycine + Tetrahydrofolate <=> Ammonia + 5,10-Methylenetetrahydrofolate. Glycine + Tetrahydrofolate + NAD+ <=> 5,10-Methylenetetrahydrofolate + Ammonia + CO2 + NADH + H+ (R01221, EC 1.4.1.27). Catalysed by glycine cleavage system P protein (glycine dehydrogenase): gcvP; dihydrolipoyl dehydrogenase: lpd; glycine cleavage system T protein (aminomethyltransferase): gcvT; glycine cleavage system H protein: gcvH (CULC22_01557).

## Reaction sequence 29
Step 1: D-Galactose <=> alpha-D-Galactose (R10619, EC 5.1.3.3). Catalysed by aldose 1-epimerase: CULC22_00867.
Step 2: alpha-D-Galactose <=> alpha-D-Galactose 1-phosphate. ATP + alpha-D-Galactose <=> ADP + alpha-D-Galactose 1-phosphate (R01092, EC 2.7.1.6). Catalysed by galactokinase: galK1 (CULC22_00871), galK2 (CULC22_01587).
Step 3: alpha-D-Galactose 1-phosphate + UDP-glucose <=> UDP-alpha-D-galactose + D-Glucose 1-phosphate. UDP-glucose + alpha-D-Galactose 1-phosphate <=> D-Glucose 1-phosphate + UDP-alpha-D-galactose (R00955, EC 2.7.7.12). Catalysed by UDPglucose--hexose-1-phosphate uridylyltransferase: galT (CULC22_00870).
Step 4: UDP-alpha-D-galactose <=> UDP-glucose. UDP-glucose <=> UDP-alpha-D-galactose (R00291, EC 5.1.3.2). Catalysed by UDP-glucose 4-epimerase: galE (CULC22_01327).

## Reaction sequence 30
Step 1: 3-Methyl-2-oxobutanoic acid + Acetyl-CoA <=> alpha-Isopropylmalate. alpha-Isopropylmalate + CoA <=> Acetyl-CoA + 3-Methyl-2-oxobutanoic acid + H2O (R01213, EC 2.3.3.13). Catalysed by 2-isopropylmalate synthase: leuA (CULC22_00207).
Step 2: alpha-Isopropylmalate => (2R,3S)-3-Isopropylmalate. alpha-Isopropylmalate <=> 2-Isopropylmaleate + H2O (R03968, EC 4.2.1.33). Catalysed by 3-isopropylmalate/(R)-2-methylmalate dehydratase large subunit: leuC (CULC22_00980); 3-isopropylmalate/(R)-2-methylmalate dehydratase small subunit: leuD (CULC22_00981). Then: (2R,3S)-3-Isopropylmalate <=> 2-Isopropylmaleate + H2O (R04001, EC 4.2.1.33). Catalysed by 3-isopropylmalate/(R)-2-methylmalate dehydratase large subunit: leuC; 3-isopropylmalate/(R)-2-methylmalate dehydratase small subunit: leuD.
Step 3: (2R,3S)-3-Isopropylmalate <=> 4-Methyl-2-oxopentanoate. (2R,3S)-3-Isopropylmalate + NAD+ <=> (2S)-2-Isopropyl-3-oxosuccinate + NADH + H+ (R04426, EC 1.1.1.85). Catalysed by 3-isopropylmalate dehydrogenase: leuB (CULC22_00960). Then: 4-Methyl-2-oxopentanoate + CO2 <=> (2S)-2-Isopropyl-3-oxosuccinate (R01652). Non-enzymatic.

## Reaction sequence 31
Step 1: D-Glucose 1-phosphate <=> dTDP-glucose. dTTP + D-Glucose 1-phosphate <=> Diphosphate + dTDP-glucose (R02328, EC 2.7.7.24). Catalysed by glucose-1-phosphate thymidylyltransferase: CULC22_00279.
Step 2: dTDP-glucose <=> dTDP-4-oxo-6-deoxy-D-glucose. dTDP-glucose <=> dTDP-4-oxo-6-deoxy-D-glucose + H2O (R06513, EC 4.2.1.46). Catalysed by dTDP-glucose 4,6-dehydratase: rmlB (CULC22_00281).
Step 3: dTDP-4-oxo-6-deoxy-D-glucose <=> dTDP-4-dehydro-beta-L-rhamnose (R06514, EC 5.1.3.13). Catalysed by dTDP-4-dehydrorhamnose 3,5-epimerase/reductase: rmlC (CULC22_00280).
Step 4: dTDP-4-dehydro-beta-L-rhamnose <=> dTDP-L-rhamnose. dTDP-L-rhamnose + NADP+ <=> dTDP-4-dehydro-beta-L-rhamnose + NADPH + H+ (R02777, EC 1.1.1.133). Catalysed by dTDP-4-dehydrorhamnose 3,5-epimerase/reductase: rmlC.

## Reaction sequence 32
Step 1: Octanoyl-[acp] <=> [Lipoyl-carrier protein E2]-N6-octanoyl-L-lysine. Octanoyl-[acp] + Lipoyl-carrier protein E2 <=> [Lipoyl-carrier protein E2]-N6-octanoyl-L-lysine + Acyl-carrier protein (R12427, EC 2.3.1.181). Catalysed by lipoyl(octanoyl) transferase: lipB (CULC22_01559).
Step 2: [Lipoyl-carrier protein E2]-N6-octanoyl-L-lysine <=> Enzyme N6-(dihydrolipoyl)lysine. [Lipoyl-carrier protein E2]-N6-octanoyl-L-lysine + [Fe-S] cluster scaffold protein carrying a [4Fe-4S]2+ cluster + 2 S-Adenosyl-L-methionine + 2 Reduced [2Fe-2S] ferredoxin + 8 H+ <=> Enzyme N6-(dihydrolipoyl)lysine + [Fe-S] cluster scaffold protein + 2 Hydrogen sulfide + 4 Fe2+ + 2 L-Methionine + 2 5'-Deoxyadenosine + 2 Oxidized [2Fe-2S] ferredoxin (R12423, EC 2.8.1.8). Catalysed by lipoyl synthase: lipA (CULC22_01560).
Step 3: From the substrate of step 1: Octanoyl-[acp] <=> [Glycine cleavage system H]-N6-octanoyl-L-lysine. Octanoyl-[acp] + Glycine cleavage system H <=> [Glycine cleavage system H]-N6-octanoyl-L-lysine + Acyl-carrier protein (R12428, EC 2.3.1.181). Catalysed by lipoyl(octanoyl) transferase: lipB.
Step 4: [Glycine cleavage system H]-N6-octanoyl-L-lysine <=> Dihydrolipoylprotein. [Glycine cleavage system H]-N6-octanoyl-L-lysine + [Fe-S] cluster scaffold protein carrying a [4Fe-4S]2+ cluster + 2 S-Adenosyl-L-methionine + 2 Reduced [2Fe-2S] ferredoxin + 8 H+ <=> Dihydrolipoylprotein + [Fe-S] cluster scaffold protein + 2 Hydrogen sulfide + 4 Fe2+ + 2 L-Methionine + 2 5'-Deoxyadenosine + 2 Oxidized [2Fe-2S] ferredoxin (R12424, EC 2.8.1.8). Catalysed by lipoyl synthase: lipA.

## Reaction sequence 33
Step 1: 3-Phospho-D-glycerate <=> 3-Phosphonooxypyruvate. 3-Phospho-D-glycerate + NAD+ <=> 3-Phosphonooxypyruvate + NADH + H+ (R01513, EC 1.1.1.95). Catalysed by D-3-phosphoglycerate dehydrogenase / 2-oxoglutarate reductase: serA (CULC22_00959).
Step 2: 3-Phosphonooxypyruvate <=> O-Phospho-L-serine. O-Phospho-L-serine + 2-Oxoglutarate <=> 3-Phosphonooxypyruvate + L-Glutamate (R04173, EC 2.6.1.52). Catalysed by phosphoserine aminotransferase: serC (CULC22_00655).
Step 3: O-Phospho-L-serine <=> L-Serine. O-Phospho-L-serine + H2O <=> L-Serine + Orthophosphate (R00582, EC 3.1.3.3). Catalysed by phosphoserine phosphatase: serB (CULC22_01839).

## Reaction sequence 34
Step 1: Dimethylallyl diphosphate + Isopentenyl diphosphate <=> Geranyl diphosphate. Dimethylallyl diphosphate + Isopentenyl diphosphate <=> Diphosphate + Geranyl diphosphate (R01658, EC 2.5.1.1). Catalysed by geranylgeranyl diphosphate synthase, type I: idsA (CULC22_01527).
Step 2: Geranyl diphosphate + Isopentenyl diphosphate <=> trans,trans-Farnesyl diphosphate. Geranyl diphosphate + Isopentenyl diphosphate <=> Diphosphate + trans,trans-Farnesyl diphosphate (R02003, EC 2.5.1.10). Catalysed by geranylgeranyl diphosphate synthase, type I: idsA.
Step 3: trans,trans-Farnesyl diphosphate + Isopentenyl diphosphate <=> Geranylgeranyl diphosphate. trans,trans-Farnesyl diphosphate + Isopentenyl diphosphate <=> Diphosphate + Geranylgeranyl diphosphate (R02061, EC 2.5.1.29). Catalysed by geranylgeranyl diphosphate synthase, type I: idsA.

## Reaction sequence 35
Step 1: L-Glutamate <=> L-Glutamyl 5-phosphate. ATP + L-Glutamate <=> ADP + L-Glutamyl 5-phosphate (R00239, EC 2.7.2.11). Catalysed by glutamate 5-kinase: proB (CULC22_01741).
Step 2: L-Glutamyl 5-phosphate <=> L-Glutamate 5-semialdehyde. L-Glutamate 5-semialdehyde + Orthophosphate + NADP+ <=> L-Glutamyl 5-phosphate + NADPH + H+ (R03313, EC 1.2.1.41). Catalysed by glutamate-5-semialdehyde dehydrogenase: proA (CULC22_01737).
Step 3: L-Glutamate 5-semialdehyde <=> (S)-1-Pyrroline-5-carboxylate. L-Glutamate 5-semialdehyde <=> (S)-1-Pyrroline-5-carboxylate + H2O (R03314). Non-enzymatic.

This pathway is Metabolic pathways - Corynebacterium ulcerans BR-AD22.
KEGG pathway cul01100
